Pathway: Chloroalkane and chloroalkene degradation - Nonlabens sp. MIC269
KEGG pathway nom00625
Organism: Nonlabens sp. MIC269 (Prokaryotes > Bacteria > Bacteroidota > Nonlabens)
Projected from a reference pathway through KEGG orthologs, so not all of it need apply to this organism.
Class: Metabolism > Xenobiotics biodegradation and metabolism

## Reactions
* Chloroacetaldehyde => Chloroacetic acid. Chloroacetaldehyde + NAD+ + H2O <=> Chloroacetic acid + NADH + H+ (R05286, EC 1.2.1.3). Catalysed by aldehyde dehydrogenase (NAD+): AAT17_00485, AAT17_04780.
* Chloroacetic acid => Glycolate. Chloroacetic acid + H2O <=> Glycolate + Hydrochloric acid (R05287, EC 3.8.1.2). Catalysed by 2-haloacid dehalogenase: AAT17_02765.
* trans-3-Chloroallyl aldehyde => trans-3-Chloroacrylic acid. trans-3-Chloroallyl aldehyde + H2O <=> trans-3-Chloroacrylic acid + 2 H+ (R05237, EC 1.2.1.3). Catalysed by aldehyde dehydrogenase (NAD+): AAT17_00485, AAT17_04780.
* cis-3-Chloroallyl aldehyde => cis-3-Chloroacrylic acid. cis-3-Chloroallyl aldehyde + H2O <=> cis-3-Chloroacrylic acid + 2 H+ (R05238, EC 1.2.1.3). Catalysed by aldehyde dehydrogenase (NAD+): AAT17_00485, AAT17_04780.
